unknown_taxon_SEED_model (freiburgermsu/CommScores): Glycolysis / Gluconeogenesis
Organism: an organism or community that the file does not name
20 reactions and 97 genes.
The model file names no subsystems; reactions are grouped by the subsystem or pathway that their identifiers have in BiGG, VMH, KEGG or MetaCyc, so a group may be only a fragment of its pathway.

- ATP + Oxaloacetate → ADP + CO2 + Phosphoenolpyruvate in the cytosol. ATP oxaloacetate carboxy lyase transphosphorylatingphosphoenolpyruvate forming (EC 4.1.1.49), encoded by RP2_S7_assembly.RAST.CDS.2965 or RP2_S7_assembly.RAST.CDS.2965_mRNA.
- ADP + Phosphoenolpyruvate + H+ → ATP + Pyruvate in the cytosol. ATP pyruvate 2 O phosphotransferase (EC 2.7.1.40), encoded by RP2_S7_assembly.RAST.CDS.1205 or RP2_S7_assembly.RAST.CDS.1205_mRNA or RP2_S7_assembly.RAST.CDS.1781 or RP2_S7_assembly.RAST.CDS.1781_mRNA.
- NAD + L-Lactate ⇌ NADH + Pyruvate + H+ in the cytosol. (S)-Lactate:NAD+ oxidoreductase (EC 1.1.1.27), encoded by (RP2_S7_assembly.RAST.CDS.2753 or RP2_S7_assembly.RAST.CDS.2753_mRNA or RP2_S7_assembly.RAST.CDS.808 or RP2_S7_assembly.RAST.CDS.808_mRNA) or RP2_S7_assembly.RAST.CDS.2753.
- Pyruvate + TPP + H+ → CO2 + 2-Hydroxyethyl-ThPP in the cytosol. pyruvate thiamin diphosphate acetaldehydetransferase decarboxylating (EC 1.2.4.1, 2.2.1.6, 4.1.1.1), encoded by (RP2_S7_assembly.RAST.CDS.1128 or RP2_S7_assembly.RAST.CDS.1128_mRNA) or (RP2_S7_assembly.RAST.CDS.1279 and (RP2_S7_assembly.RAST.CDS.4010 or RP2_S7_assembly.RAST.CDS.4010_mRNA)) or (RP2_S7_assembly.RAST.CDS.2620 or RP2_S7_assembly.RAST.CDS.2620_mRNA or RP2_S7_assembly.RAST.CDS.4046 or RP2_S7_assembly.RAST.CDS.4046_mRNA or RP2_S7_assembly.RAST.CDS.5007 or RP2_S7_assembly.RAST.CDS.5007_mRNA) or (RP2_S7_assembly.RAST.CDS.2619 or RP2_S7_assembly.RAST.CDS.2619_mRNA or RP2_S7_assembly.RAST.CDS.4047 or RP2_S7_assembly.RAST.CDS.4047_mRNA or RP2_S7_assembly.RAST.CDS.5006 or RP2_S7_assembly.RAST.CDS.5006_mRNA).
- Lipoamide + 2-Hydroxyethyl-ThPP → TPP + S-Acetyldihydrolipoamide in the cytosol. 2-(alpha-Hydroxyethyl)thiamine diphosphate:lipoamide (EC 1.2.4.1), encoded by RP2_S7_assembly.RAST.CDS.4010 or RP2_S7_assembly.RAST.CDS.4010_mRNA.
- CoA + S-Acetyldihydrolipoamide → Acetyl-CoA + Dihydrolipoamide in the cytosol. acetyl-CoA:enzyme N6-(dihydrolipoyl)lysine S-acetyltransferase (EC 2.3.1.12), encoded by RP2_S7_assembly.RAST.CDS.4009 or RP2_S7_assembly.RAST.CDS.4009_mRNA.
- 2-Hydroxyethyl-ThPP → TPP + Acetaldehyde in the cytosol. rxn00544 (EC 4.1.1.1), encoded by RP2_S7_assembly.RAST.CDS.1279.
- H2O + NAD + Acetaldehyde → NADH + Acetate + 2 H+ in the cytosol. Acetaldehyde:NAD+ oxidoreductase (EC 1.2.1.3, 1.2.1.5), encoded by RP2_S7_assembly.RAST.CDS.1355 or RP2_S7_assembly.RAST.CDS.1355_mRNA or RP2_S7_assembly.RAST.CDS.1633 or RP2_S7_assembly.RAST.CDS.1633_mRNA or RP2_S7_assembly.RAST.CDS.2034 or RP2_S7_assembly.RAST.CDS.2034_mRNA or RP2_S7_assembly.RAST.CDS.2194 or RP2_S7_assembly.RAST.CDS.2194_mRNA or RP2_S7_assembly.RAST.CDS.3262 or RP2_S7_assembly.RAST.CDS.3262_mRNA or RP2_S7_assembly.RAST.CDS.3342 or RP2_S7_assembly.RAST.CDS.3342_mRNA or RP2_S7_assembly.RAST.CDS.4407 or RP2_S7_assembly.RAST.CDS.4407_mRNA.
- ATP + CoA + Acetate → PPi + AMP + Acetyl-CoA + H+ in the cytosol. Acetate:CoA ligase (AMP-forming) (EC 6.2.1.1), encoded by RP2_S7_assembly.RAST.CDS.4999 or RP2_S7_assembly.RAST.CDS.4999_mRNA.
- NAD + Ethanol ⇌ NADH + H+ + Acetaldehyde in the cytosol. Ethanol:NAD+ oxidoreductase (EC 1.1.1.1, 1.1.1.71), encoded by (RP2_S7_assembly.RAST.CDS.1262 or RP2_S7_assembly.RAST.CDS.2679 or RP2_S7_assembly.RAST.CDS.2679_mRNA or RP2_S7_assembly.RAST.CDS.2839 or RP2_S7_assembly.RAST.CDS.2839_mRNA or RP2_S7_assembly.RAST.CDS.2849 or RP2_S7_assembly.RAST.CDS.2849_mRNA or RP2_S7_assembly.RAST.CDS.385 or RP2_S7_assembly.RAST.CDS.386 or RP2_S7_assembly.RAST.CDS.4595 or RP2_S7_assembly.RAST.CDS.4897 or RP2_S7_assembly.RAST.CDS.4897_mRNA or RP2_S7_assembly.RAST.CDS.556 or RP2_S7_assembly.RAST.CDS.556_mRNA or RP2_S7_assembly.RAST.CDS.659 or RP2_S7_assembly.RAST.CDS.659_mRNA) or RP2_S7_assembly.RAST.CDS.2839.
- H2O + NADP + Acetaldehyde → NADPH + Acetate + 2 H+ in the cytosol. Acetaldehyde:NADP+ oxidoreductase (EC 1.2.1.3, 1.2.1.4, 1.2.1.5), encoded by (RP2_S7_assembly.RAST.CDS.2291 or RP2_S7_assembly.RAST.CDS.2291_mRNA) and (RP2_S7_assembly.RAST.CDS.3241 or RP2_S7_assembly.RAST.CDS.3241_mRNA).
- 2-Phospho-D-glycerate ⇌ H2O + Phosphoenolpyruvate in the cytosol. 2 phospho D glycerate hydro lyase phosphoenolpyruvate forming (EC 4.2.1.11), encoded by RP2_S7_assembly.RAST.CDS.4286 or RP2_S7_assembly.RAST.CDS.4286_mRNA.
- NAD + Phosphate + Glyceraldehyde3-phosphate ⇌ NADH + H+ + 1,3-Bisphospho-D-glycerate in the cytosol. D-Glyceraldehyde-3-phosphate:NAD+ oxidoreductase(phosphorylating) (EC 1.2.1.12, 1.2.1.59), encoded by RP2_S7_assembly.RAST.CDS.1909 or RP2_S7_assembly.RAST.CDS.1909_mRNA or RP2_S7_assembly.RAST.CDS.203 or RP2_S7_assembly.RAST.CDS.203_mRNA or RP2_S7_assembly.RAST.CDS.503 or RP2_S7_assembly.RAST.CDS.503_mRNA.
- ATP + 3-Phosphoglycerate ⇌ ADP + 1,3-Bisphospho-D-glycerate in the cytosol. ATP:3-phospho-D-glycerate 1-phosphotransferase (EC 2.7.2.3), encoded by RP2_S7_assembly.RAST.CDS.3353 or RP2_S7_assembly.RAST.CDS.3353_mRNA.
- Glyceraldehyde3-phosphate ⇌ Glycerone-phosphate in the cytosol. D glyceraldehyde 3 phosphate aldose ketose isomerase (EC 5.3.1.1), encoded by RP2_S7_assembly.RAST.CDS.2704 or RP2_S7_assembly.RAST.CDS.2704_mRNA.
- 2-Phospho-D-glycerate ⇌ 3-Phosphoglycerate in the cytosol. 2-Phospho-D-glycerate 2,3-phosphomutase (EC 5.4.2.1, 5.4.2.11, 5.4.2.12), encoded by (RP2_S7_assembly.RAST.CDS.172 or RP2_S7_assembly.RAST.CDS.172_mRNA or RP2_S7_assembly.RAST.CDS.3506 or RP2_S7_assembly.RAST.CDS.3506_mRNA or RP2_S7_assembly.RAST.CDS.4131 or RP2_S7_assembly.RAST.CDS.4131_mRNA or RP2_S7_assembly.RAST.CDS.4669 or RP2_S7_assembly.RAST.CDS.4669_mRNA) or (RP2_S7_assembly.RAST.CDS.3506 or RP2_S7_assembly.RAST.CDS.4131) or (RP2_S7_assembly.RAST.CDS.2746 or RP2_S7_assembly.RAST.CDS.2746_mRNA).
- D-glucose-6-phosphate → Glucose-1-phosphate in the cytosol. alpha-D-Glucose 1-phosphate 1,6-phosphomutase (EC 5.4.2.2, 5.4.2.5), encoded by RP2_S7_assembly.RAST.CDS.2020 or RP2_S7_assembly.RAST.CDS.2020_mRNA.
- D-Glucose ⇌ beta-D-Glucose in the cytosol. D glucose 1 epimerase (EC 5.1.3.3), encoded by RP2_S7_assembly.RAST.CDS.3507 or RP2_S7_assembly.RAST.CDS.3507_mRNA or RP2_S7_assembly.RAST.CDS.4894 or RP2_S7_assembly.RAST.CDS.4894_mRNA.
- ATP + ALPHA-D-GLUCOSE ⇌ ADP + H+ + 6-O-phosphonato-alpha-D-glucopyranose in the cytosol. ATP:alpha-D-glucose 6-phosphotransferase (EC 2.7.1.1, 2.7.1.2), encoded by RP2_S7_assembly.RAST.CDS.1281 or RP2_S7_assembly.RAST.CDS.1281_mRNA or RP2_S7_assembly.RAST.CDS.4874 or RP2_S7_assembly.RAST.CDS.4874_mRNA.
- 6-O-phosphonato-alpha-D-glucopyranose → Glucose-1-phosphate in the cytosol. phosphoglucose mutase (EC 5.4.2.2), encoded by RP2_S7_assembly.RAST.CDS.2020 or RP2_S7_assembly.RAST.CDS.2020_mRNA.